# Cardiolipin Biosynthesis CL(18:2(9Z,12Z)/16:0/18:0/18:2(9Z,12Z)) (SMP0294515)

Organism: Mus musculus
Category: Metabolite Pathway / Metabolic

## Description
Cardiolipin (CL) is an important component of the inner mitochondrial membrane where it constitutes about 20% of the total lipid composition. It is essential for the optimal function of numerous enzymes that are involved in mitochondrial energy metabolism (Wikipedia). Cardiolipin biosynthesis occurs mainly in the mitochondria, but there also exists an alternative synthesis route for CDP-diacylglycerol that takes place in the endoplasmic reticulum. This second route may supplement this pathway. All membrane-localized enzymes are coloured dark green in the image. First, dihydroxyacetone phosphate (or glycerone phosphate) from glycolysis is used by the cytosolic enzyme glycerol-3-phosphate dehydrogenase [NAD(+)] to synthesize sn-glycerol 3-phosphate. Second, the mitochondrial outer membrane enzyme glycerol-3-phosphate acyltransferase esterifies an acyl-group to the sn-1 position of sn-glycerol 3-phosphate to form 1-acyl-sn-glycerol 3-phosphate (lysophosphatidic acid or LPA). Third, the enzyme 1-acyl-sn-glycerol-3-phosphate acyltransferase converts LPA into phosphatidic acid (PA or 1,2-diacyl-sn-glycerol 3-phosphate) by esterifying an acyl-group to the sn-2 position of the glycerol backbone. PA is then transferred to the inner mitochondrial membrane to continue cardiolipin synthesis. Fourth, magnesium-dependent phosphatidate cytidylyltransferase catalyzes the conversion of PA into CDP-diacylglycerol. Fifth, CDP-diacylglycerol--glycerol-3-phosphate 3-phosphatidyltransferase synthesizes phosphatidylglycerophosphate (PGP). Sixth, phosphatidylglycerophosphatase and protein-tyrosine phosphatase dephosphorylates PGP to form phosphatidylglycerol (PG). Last, cardiolipin synthase catalyzes the synthesis of cardiolipin by transferring a phosphatidyl group from a second CDP-diacylglycerol to PG. It requires a divalent metal cation cofactor.

## References
PMID 3027100, PMID 3755721, PMID 3015943, PMID 1721057, PMID 16682971, PMID 16141072